AGORA2 Enterococcus faecalis B1249, a genome-scale metabolic model of Enterococcus faecalis B1249: subsystems with one or two reactions

Benzoate degradation
- 2-Hydroxymuconate ⇌ 4-Oxalocrotonate in the cytosol. 4-oxalocrotonate tautomerase (EC 5.3.2.6), encoded by SO3_RS19655.
- 2-Carboxy-2,5-dihydro-5-oxofuran-2-acetate + proton → 5-Oxo-4,5-dihydrofuran-2-acetate + Carbon dioxide in the cytosol. 4-carboxymuconolactone decarboxylase (EC 4.1.1.44), encoded by SO3_RS20280.

Vitamin B6 metabolism
- Water + O-Phospho-4-hydroxy-L-threonine → 4-Hydroxy-L-threonine + hydrogenphosphate in the cytosol. 4-Hydroxy-L-threonine synthase (EC 4.2.3.1), encoded by SO3_RS17760.
- ATP + Pyridoxal → ADP + proton + Pyridoxal 5-phosphate in the cytosol. Pyridoxal Kinase (EC 2.7.1.35), no gene assigned.

Aminobenzoate degradation
- 4-nitrophenyl phosphate(2-) + Water → proton + hydrogenphosphate + 4-Hydroxynitrobenzene, p-Nitrophenol in the cytosol. 4-Nitrophenyl phosphate phosphohydrolase (EC 3.1.3.1, 3.1.3.2, 3.1.3.41), encoded by SO3_RS04095.

Ascorbate and aldarate metabolism
- L-ascorbate-6-phosphate + Water → 3-keto-L-gulonate-6-phosphate + proton in the cytosol. L-ascorbate 6-phosphate lactonase (EC 3.1.1.-), encoded by SO3_RS11805.

Beta-alanine metabolism
- L-aspartate + proton → beta-alanine + Carbon dioxide in the cytosol. Aspartate 1-Decarboxylase (EC 4.1.1.11, 4.1.1.15), encoded by 1157380.3.2093.peg.

Biotin metabolism
- Holocarboxylase (biotin covalent bound to Lys residue of apoC) + ATP + Bicarbonate → ADP + Carboxybiotin-carboxyl-carrier protein + proton + hydrogenphosphate in the cytosol. biotin-carboxyl-carrier-protein:carbon-dioxide ligase (ADP-forming), encoded by SO3_RS19740 and SO3_RS05340 and unknown gene and SO3_RS19750.

Nucleotide sugar metabolism
- dTTP + D-Glucose 1-phosphate + proton → dTDP-glucose(2-) + Diphosphate in the cytosol. Glucose-1-Phosphate Thymidylyltransferase (EC 2.7.7.24), encoded by SO3_RS16930.
- dTDP-glucose(2-) → dTDP-4-dehydro-6-deoxy-alpha-D-glucose(2-) + Water in the cytosol. DTDPglucose 4, 6-Dehydratase (EC 4.2.1.46), encoded by SO3_RS16920 or SO3_RS16835.

Heparan sulfate degradation
- Water + Lactulose → D-Fructose + D-Galactose in the cytosol. B-galactosidase (Lactulose), encoded by 1157380.3.1096_15.peg or 1157380.3.2087_15.peg or 1157380.3.2803_12.peg.

tRNA Charging
- L-Glutamyl-tRNA(Glu) + proton + Nicotinamide adenine dinucleotide phosphate - reduced → L-Glutamate 1-semialdehyde + Nicotinamide adenine dinucleotide phosphate + tRNA (Glu) in the cytosol. glutamyl-tRNA reductase (EC 1.2.1.70), no gene assigned.
- ATP + L-glutamate + tRNA (Glu) → AMP + L-Glutamyl-tRNA(Glu) + Diphosphate in the cytosol. Glutamyl-tRNA synthetase (EC 6.1.1.17), encoded by SO3_RS06020.

Tetrahydrobiopterin metabolism
- GTP + Water → 7,8-dihydroneopterin 3-triphosphate(4-) + Formate + proton in the cytosol. GTP Cyclohydrolase I (EC 3.5.4.16), encoded by 1157380.3.290_1.peg.

Miscellaneous
- Carbon dioxide + Water ⇌ proton + Bicarbonate in the cytosol. Carboxylic Acid Dissociation (EC 4.2.1.1), no gene assigned.

Selenoamino acid metabolism
- Water + selenomethionine ⇌ 2-Oxobutanoate + Methaneselenol + Ammonium in the cytosol. Cystathionine Gamma-Lyase (EC 4.4.1.1), encoded by 1157380.3.587.peg.
- ATP + Water + Selenide → AMP + hydrogenphosphate + Selenophosphate in the cytosol. Selenophosphate Synthase (EC 2.7.9.3), encoded by SO3_RS18290.

Biosynthesis of siderophore group nonribosomal peptides
- Water + Isochorismate → 2,3-Dihydro-2,3-dihydroxybenzoate + Pyruvate in the cytosol. isochorismatase (EC 3.3.2.1), encoded by SO3_RS04665.

Unassigned
- proton + Oxaloacetate → Carbon dioxide + Pyruvate in the cytosol. Oxaloacetate Decarboxylase (EC 1.1.1.38, 1.1.1.40, 4.1.1.-, 4.1.1.3), encoded by SO3_RS05740 or SO3_RS05780 or SO3_RS05775 or SO3_RS05735.
- ATP + D-glycerate → 3-Phospho-D-glycerate + ADP + proton in the cytosol. ATP:(R)-Glycerate 3-Phosphotransferase Ec:2.7.1.31, encoded by SO3_RS18650.

Oxidative phosphorylation
- Water + Diphosphate → proton + 2 hydrogenphosphate in the cytosol. Inorganic Diphosphatase (EC 3.6.1.1), encoded by SO3_RS14155.

Lipoate metabolism
- ATP + Lipoate ⇌ lipoyl-AMP(1-) + Diphosphate in the cytosol. RE1944 (EC 2.3.1.65), encoded by SO3_RS09460 or SO3_RS19090.

Lipopolysaccharide biosynthesis
- dTDP-4-dehydro-6-deoxy-L-mannose(2-) + proton + Nicotinamide adenine dinucleotide phosphate - reduced ⇌ dTDP-L-rhamnose + Nicotinamide adenine dinucleotide phosphate in the cytosol. dTDP-4-dehydrorhamnose reductase, reversible (EC 1.1.1.133), encoded by SO3_RS16915.

Others
- Water + Peptide-L-methionine + Oxidized thioredoxin ⇌ Peptide-L-methionine (R)-S-oxide + Reduced thioredoxin in the cytosol. Peptide-methionine thioredoxin-disulfide S-oxidoreductase, encoded by SO3_RS04995.

Sulfur metabolism
- proton + Nicotinamide adenine dinucleotide phosphate - reduced + Oxidized thioredoxin ⇌ Nicotinamide adenine dinucleotide phosphate + Reduced thioredoxin in the cytosol. Thioredoxin reductase (EC 1.8.1.9), encoded by SO3_RS12850 or SO3_RS19850.